Microbial metabolism in diverse environments - Rhodococcus sp. DN22 (part 1 of 2)
KEGG pathway rhoo01120
Organism: Rhodococcus sp. DN22 (Prokaryotes > Bacteria > Actinomycetota > Rhodococcus)
Projected from a reference pathway through KEGG orthologs, so not all of it need apply to this organism.
Only part of this genome's gene assignments is listed here.
Class: Pathway map

## Pentose phosphate pathway, oxidative phase, glucose-6P => ribulose-5P (module M00006, complete in this genome)
1) beta-D-Glucose 6-phosphate <=> D-Glucono-1,5-lactone 6-phosphate. beta-D-Glucose 6-phosphate + NADP+ <=> D-Glucono-1,5-lactone 6-phosphate + NADPH + H+ (R02736, EC 1.1.1.363, 1.1.1.49). Catalysed by glucose-6-phosphate 1-dehydrogenase: zwf (RA302_14405). Alternatively: beta-D-Glucose 6-phosphate + NAD+ <=> D-Glucono-1,5-lactone 6-phosphate + NADH + H+ (R10907, EC 1.1.1.363). Catalysed by glucose-6-phosphate 1-dehydrogenase: zwf.
2) D-Glucono-1,5-lactone 6-phosphate <=> 6-Phospho-D-gluconate. D-Glucono-1,5-lactone 6-phosphate + H2O <=> 6-Phospho-D-gluconate (R02035, EC 3.1.1.31). Catalysed by 6-phosphogluconolactonase: pgl (RA302_14395).
3) 6-Phospho-D-gluconate <=> D-Ribulose 5-phosphate. 6-Phospho-D-gluconate + NADP+ <=> D-Ribulose 5-phosphate + CO2 + NADPH + H+ (R01528, EC 1.1.1.44). Catalysed by 6-phosphogluconate dehydrogenase: gnd (RA302_00015), gndA (RA302_14695). Alternatively: 6-Phospho-D-gluconate + NAD+ <=> D-Ribulose 5-phosphate + CO2 + NADH + H+ (R10221, EC 1.1.1.343). Catalysed by 6-phosphogluconate dehydrogenase: gnd, gndA.

## Pentose phosphate pathway, non-oxidative phase, fructose-6P => ribose-5P (module M00007, complete in this genome)
1) D-Fructose 6-phosphate + D-Glyceraldehyde 3-phosphate <=> D-Erythrose 4-phosphate + D-Xylulose 5-phosphate (R01067, EC 2.2.1.1). Catalysed by transketolase: tkt (RA302_14415).
2) D-Erythrose 4-phosphate + D-Fructose 6-phosphate <=> Sedoheptulose 7-phosphate + D-Glyceraldehyde 3-phosphate. Sedoheptulose 7-phosphate + D-Glyceraldehyde 3-phosphate <=> D-Erythrose 4-phosphate + D-Fructose 6-phosphate (R08575, EC 2.2.1.2). Catalysed by transaldolase: tal (RA302_14410).
3) Sedoheptulose 7-phosphate + D-Glyceraldehyde 3-phosphate <=> D-Ribose 5-phosphate + D-Xylulose 5-phosphate (R01641, EC 2.2.1.1). Catalysed by transketolase: tkt.
4) D-Xylulose 5-phosphate <=> D-Ribulose 5-phosphate. D-Ribulose 5-phosphate <=> D-Xylulose 5-phosphate (R01529, EC 5.1.3.1). Catalysed by ribulose-phosphate 3-epimerase: rpe (RA302_14280).
5) D-Ribulose 5-phosphate <=> D-Ribose 5-phosphate. Reaction R01056.

## Catechol ortho-cleavage, catechol => 3-oxoadipate (module M00568, complete in this genome)
1) Catechol <=> cis,cis-Muconate. Catechol + Oxygen <=> cis,cis-Muconate (R00817, EC 1.13.11.1). Catalysed by catechol 1,2-dioxygenase: catA (RA302_26390).
2) cis,cis-Muconate <=> (S)-5-Oxo-2,5-dihydrofuran-2-acetate (R06989, EC 5.5.1.1). Catalysed by muconate cycloisomerase: RA302_26385.
3) (S)-5-Oxo-2,5-dihydrofuran-2-acetate <=> 2-Oxo-2,3-dihydrofuran-5-acetate (R06990, EC 5.3.3.4). Catalysed by muconolactone D-isomerase: catC (RA302_26380).
4) 2-Oxo-2,3-dihydrofuran-5-acetate <=> 3-Oxoadipate. 2-Oxo-2,3-dihydrofuran-5-acetate + H2O <=> 3-Oxoadipate (R02991, EC 3.1.1.24). Catalysed by 3-oxoadipate enol-lactonase / 4-carboxymuconolactone decarboxylase: pcaD (RA302_25710).

## Assimilatory sulfate reduction, sulfate => H2S (module M00176, complete in this genome)
1) Sulfate <=> Adenylyl sulfate. ATP + Sulfate <=> Diphosphate + Adenylyl sulfate (R00529, EC 2.7.7.4). Catalysed by bifunctional enzyme CysN/CysC: cysC (RA302_00700), cysN (RA302_08280), cysC (RA302_19045); sulfate adenylyltransferase subunit 2: cysD (RA302_00705), cysD (RA302_08275), cysD (RA302_17970), cysD (RA302_19050).
2) Adenylyl sulfate <=> 3'-Phosphoadenylyl sulfate. ATP + Adenylyl sulfate <=> ADP + 3'-Phosphoadenylyl sulfate (R00509, EC 2.7.1.25). Catalysed by bifunctional enzyme CysN/CysC: cysC, cysN.
3) 3'-Phosphoadenylyl sulfate <=> Sulfite. Thioredoxin + 3'-Phosphoadenylyl sulfate <=> Thioredoxin disulfide + Sulfite + Adenosine 3',5'-bisphosphate (R02021, EC 1.8.4.8). Catalysed by phosphoadenosine phosphosulfate reductase: RA302_17965.
4) Sulfite <=> Hydrogen sulfide. Reaction R00858 or R00859.

## Phosphate acetyltransferase-acetate kinase pathway, acetyl-CoA => acetate (module M00579, complete in this genome)
1) Acetyl-CoA <=> Acetyl phosphate. Acetyl-CoA + Orthophosphate <=> CoA + Acetyl phosphate (R00230, EC 2.3.1.8). Catalysed by phosphate acetyltransferase: pta (RA302_07360).
2) Acetyl phosphate <=> Acetate. ATP + Acetate <=> ADP + Acetyl phosphate (R00315, EC 2.7.2.1). Catalysed by acetate kinase: RA302_07365.

## Pentose phosphate pathway (Pentose phosphate cycle) (module M00004, partly present)
1) beta-D-Glucose 6-phosphate <=> D-Glucono-1,5-lactone 6-phosphate. Reaction R02736 (zwf), as in step 1 of module M00006. Alternatively: Reaction R10907 (zwf), as in step 1 of module M00006.
2) D-Glucono-1,5-lactone 6-phosphate <=> 6-Phospho-D-gluconate. Reaction R02035 (pgl), as in step 2 of module M00006.
3) 6-Phospho-D-gluconate <=> D-Ribulose 5-phosphate. Reaction R01528 (gnd, gndA), as in step 3 of module M00006. Alternatively: Reaction R10221 (gnd, gndA), as in step 3 of module M00006.
4) D-Ribulose 5-phosphate <=> D-Xylulose 5-phosphate. Reaction R01529 (rpe), as in step 4 of module M00007.
5) From the product of step 3: D-Ribulose 5-phosphate <=> D-Ribose 5-phosphate. Reaction R01056.
6) D-Ribose 5-phosphate + D-Xylulose 5-phosphate <=> Sedoheptulose 7-phosphate + D-Glyceraldehyde 3-phosphate. Reaction R01641 (tkt), as in step 3 of module M00007.
7) Sedoheptulose 7-phosphate + D-Glyceraldehyde 3-phosphate <=> D-Erythrose 4-phosphate + D-Fructose 6-phosphate. Reaction R08575 (tal), as in step 2 of module M00007.
8) D-Erythrose 4-phosphate + D-Xylulose 5-phosphate <=> D-Fructose 6-phosphate + D-Glyceraldehyde 3-phosphate. Reaction R01067 (tkt), as in step 1 of module M00007.
9) D-Fructose 6-phosphate <=> alpha-D-Glucose 6-phosphate. alpha-D-Glucose 6-phosphate <=> D-Fructose 6-phosphate (R13199, EC 5.3.1.9). Catalysed by glucose-6-phosphate isomerase: pgi (RA302_21615).
10) alpha-D-Glucose 6-phosphate <=> beta-D-Glucose 6-phosphate (R02739, EC 5.3.1.9). Catalysed by glucose-6-phosphate isomerase: pgi.

## Reductive pentose phosphate cycle (Calvin cycle) (module M00165, partly present)
1) CO2 + D-Ribulose 1,5-bisphosphate <=> 3-Phospho-D-glycerate. Reaction R00024.
2) 3-Phospho-D-glycerate <=> 3-Phospho-D-glyceroyl phosphate. Reaction R01512.
3) 3-Phospho-D-glyceroyl phosphate <=> D-Glyceraldehyde 3-phosphate. D-Glyceraldehyde 3-phosphate + Orthophosphate + NAD+ <=> 3-Phospho-D-glyceroyl phosphate + NADH + H+ (R01061, EC 1.2.1.12). Catalysed by glyceraldehyde 3-phosphate dehydrogenase (phosphorylating): gap (RA302_14330).
4) D-Glyceraldehyde 3-phosphate <=> Glycerone phosphate (R01015, EC 5.3.1.1). Catalysed by triosephosphate isomerase (TIM): tpiA (RA302_14340).
5) D-Glyceraldehyde 3-phosphate + Glycerone phosphate <=> D-Fructose 1,6-bisphosphate. D-Fructose 1,6-bisphosphate <=> Glycerone phosphate + D-Glyceraldehyde 3-phosphate (R01068, EC 4.1.2.13). Catalysed by fructose-bisphosphate aldolase, class II: fbaA (RA302_07050).
6) D-Fructose 1,6-bisphosphate <=> D-Fructose 6-phosphate. D-Fructose 1,6-bisphosphate + H2O <=> D-Fructose 6-phosphate + Orthophosphate (R00762, EC 3.1.3.11). Catalysed by fructose-1,6-bisphosphatase II: glpX (RA302_20580).
7) D-Fructose 6-phosphate + D-Glyceraldehyde 3-phosphate <=> D-Erythrose 4-phosphate + D-Xylulose 5-phosphate. Reaction R01067 (tkt), as in step 1 of module M00007.
8) D-Erythrose 4-phosphate + Glycerone phosphate <=> Sedoheptulose 1,7-bisphosphate. Sedoheptulose 1,7-bisphosphate <=> Glycerone phosphate + D-Erythrose 4-phosphate (R01829, EC 4.1.2.13). Catalysed by fructose-bisphosphate aldolase, class II: fbaA.
9) From the product of step 7: D-Erythrose 4-phosphate + D-Fructose 6-phosphate <=> Sedoheptulose 7-phosphate + D-Glyceraldehyde 3-phosphate. Reaction R08575 (tal), as in step 2 of module M00007.
10) From the product of step 8: Sedoheptulose 1,7-bisphosphate <=> Sedoheptulose 7-phosphate. Reaction R01845.
11) Sedoheptulose 7-phosphate + D-Glyceraldehyde 3-phosphate <=> D-Ribose 5-phosphate + D-Xylulose 5-phosphate. Reaction R01641 (tkt), as in step 3 of module M00007.
12) D-Ribose 5-phosphate <=> D-Ribulose 5-phosphate. Reaction R01056.
13) From the product of step 11: D-Xylulose 5-phosphate <=> D-Ribulose 5-phosphate. Reaction R01529 (rpe), as in step 4 of module M00007.
14) D-Ribulose 5-phosphate <=> D-Ribulose 1,5-bisphosphate. Reaction R01523.

## Phenylacetate degradation, phenylaxetate => acetyl-CoA/succinyl-CoA (module M00878, partly present)
1) Phenylacetic acid <=> Phenylacetyl-CoA. ATP + Phenylacetic acid + CoA <=> AMP + Diphosphate + Phenylacetyl-CoA (R02539, EC 6.2.1.30). Catalysed by phenylacetate-CoA ligase: paaK (RA302_26985).
2) Phenylacetyl-CoA <=> 2-(1,2-Epoxy-1,2-dihydrophenyl)acetyl-CoA. Phenylacetyl-CoA + Oxygen + NADPH + H+ <=> 2-(1,2-Epoxy-1,2-dihydrophenyl)acetyl-CoA + H2O + NADP+ (R09838, EC 1.14.13.149). Catalysed by ring-1,2-phenylacetyl-CoA epoxidase subunit PaaA: paaA (RA302_27010); ring-1,2-phenylacetyl-CoA epoxidase subunit PaaB: paaB (RA302_27005); ring-1,2-phenylacetyl-CoA epoxidase subunit PaaC: paaC (RA302_27000); ring-1,2-phenylacetyl-CoA epoxidase subunit PaaD: paaD (RA302_26995); ring-1,2-phenylacetyl-CoA epoxidase subunit PaaE: paaE (RA302_26990).
3) 2-(1,2-Epoxy-1,2-dihydrophenyl)acetyl-CoA <=> 2-Oxepin-2(3H)-ylideneacetyl-CoA. Reaction R09837.
4) 2-Oxepin-2(3H)-ylideneacetyl-CoA <=> 3-Oxo-5,6-dehydrosuberyl-CoA semialdehyde. 2-Oxepin-2(3H)-ylideneacetyl-CoA + H2O <=> 3-Oxo-5,6-dehydrosuberyl-CoA semialdehyde (R09836, EC 3.3.2.12). Catalysed by oxepin-CoA hydrolase / 3-oxo-5,6-dehydrosuberyl-CoA semialdehyde dehydrogenase: paaZ (RA302_27035).
5) 3-Oxo-5,6-dehydrosuberyl-CoA semialdehyde <=> 3-Oxo-5,6-dehydrosuberyl-CoA. 3-Oxo-5,6-dehydrosuberyl-CoA semialdehyde + NADP+ + H2O <=> 3-Oxo-5,6-dehydrosuberyl-CoA + NADPH + H+ (R09820, EC 1.2.1.91). Catalysed by oxepin-CoA hydrolase / 3-oxo-5,6-dehydrosuberyl-CoA semialdehyde dehydrogenase: paaZ.
6) 3-Oxo-5,6-dehydrosuberyl-CoA <=> 5-Carboxy-2-pentenoyl-CoA. Reaction R09839.
7) 5-Carboxy-2-pentenoyl-CoA <=> (3S)-3-Hydroxyadipyl-CoA. 5-Carboxy-2-pentenoyl-CoA + H2O <=> (3S)-3-Hydroxyadipyl-CoA (R06942, EC 4.2.1.17). Catalysed by enoyl-CoA hydratase: RA302_11470, RA302_19120; 3-hydroxyacyl-CoA dehydrogenase / enoyl-CoA hydratase / 3-hydroxybutyryl-CoA epimerase: RA302_02090.
8) (3S)-3-Hydroxyadipyl-CoA <=> 3-Oxoadipyl-CoA. (3S)-3-Hydroxyadipyl-CoA + NAD+ <=> 3-Oxoadipyl-CoA + NADH + H+ (R06941, EC 1.1.1.35). Catalysed by 3-hydroxyacyl-CoA dehydrogenase / enoyl-CoA hydratase / 3-hydroxybutyryl-CoA epimerase: RA302_02090.
9) 3-Oxoadipyl-CoA <=> Succinyl-CoA. Reaction R00829.

## F420 biosynthesis, archaea (module M00378, partly present)
1) 5-Amino-6-(1-D-ribitylamino)uracil <=> 5-Amino-5-(4-hydroxybenzyl)-6-(D-ribitylimino)-5,6-dihydrouracil. 5-Amino-6-(1-D-ribitylamino)uracil + L-Tyrosine + S-Adenosyl-L-methionine <=> 5-Amino-5-(4-hydroxybenzyl)-6-(D-ribitylimino)-5,6-dihydrouracil + Iminoglycine + L-Methionine + 5'-Deoxyadenosine (R12161, EC 2.5.1.147). Catalysed by FO synthase: RA302_20300.
2) 5-Amino-5-(4-hydroxybenzyl)-6-(D-ribitylimino)-5,6-dihydrouracil <=> 7,8-Didemethyl-8-hydroxy-5-deazariboflavin. 5-Amino-5-(4-hydroxybenzyl)-6-(D-ribitylimino)-5,6-dihydrouracil + S-Adenosyl-L-methionine <=> 7,8-Didemethyl-8-hydroxy-5-deazariboflavin + Ammonia + L-Methionine + 5'-Deoxyadenosine (R12162, EC 4.3.1.32). Catalysed by FO synthase: RA302_20300.
3) New starting compound: (2S)-2-Phospholactate <=> (2S)-Lactyl-2-diphospho-5'-guanosine. (2S)-2-Phospholactate + GTP <=> (2S)-Lactyl-2-diphospho-5'-guanosine + Diphosphate (R09397, EC 2.7.7.68). Catalysed by 2-phospho-L-lactate/phosphoenolpyruvate guanylyltransferase: cofC (RA302_11720).
4) (2S)-Lactyl-2-diphospho-5'-guanosine + 7,8-Didemethyl-8-hydroxy-5-deazariboflavin <=> Coenzyme F420-0. 7,8-Didemethyl-8-hydroxy-5-deazariboflavin + (2S)-Lactyl-2-diphospho-5'-guanosine <=> Coenzyme F420-0 + GMP (R09398, EC 2.7.8.28). Catalysed by LPPG:FO 2-phospho-L-lactate transferase: cofD (RA302_10660).
5) Coenzyme F420-0 <=> Coenzyme F420-1. Reaction R09399.
6) Coenzyme F420-1 <=> Coenzyme F420. Reaction R09400.

## Further reactions
Acetyl-CoA <=> Malonyl-CoA. ATP + Acetyl-CoA + HCO3- <=> ADP + Orthophosphate + Malonyl-CoA (R00742, EC 6.4.1.2). Catalysed by acetyl-CoA carboxylase biotin carboxyl carrier protein: RA302_10835; acetyl-CoA/propionyl-CoA/long-chain acyl-CoA carboxylase, biotin carboxylase, biotin carboxyl carrier protein: RA302_10500; acetyl-CoA/propionyl-CoA carboxylase carboxyl transferase subunit: RA302_17595.
3-Hydroxypropionyl-CoA <=> Propenoyl-CoA. 3-Hydroxypropionyl-CoA <=> Propenoyl-CoA + H2O (R03045, EC 4.2.1.17). Catalysed by enoyl-CoA hydratase: RA302_11470, RA302_19120; 3-hydroxyacyl-CoA dehydrogenase / enoyl-CoA hydratase / 3-hydroxybutyryl-CoA epimerase: RA302_02090.
Propenoyl-CoA <=> Propanoyl-CoA. Propanoyl-CoA + NADP+ <=> Propenoyl-CoA + NADPH + H+ (R00919, EC 1.3.1.-). Catalysed by acrylyl-CoA reductase (NADPH): RA302_25155.
Propanoyl-CoA <=> (S)-Methylmalonyl-CoA. ATP + Propanoyl-CoA + HCO3- <=> ADP + Orthophosphate + (S)-Methylmalonyl-CoA (R01859, EC 6.4.1.3). Catalysed by acetyl-CoA/propionyl-CoA/long-chain acyl-CoA carboxylase, biotin carboxylase, biotin carboxyl carrier protein: RA302_10500; acetyl-CoA/propionyl-CoA carboxylase carboxyl transferase subunit: RA302_17595; propionyl-CoA/long-chain acyl-CoA carboxylase carboxyl transferase subunit: RA302_10550; acyl-CoA carboxylase epsilon subunit: RA302_10545.
(S)-Methylmalonyl-CoA <=> (R)-Methylmalonyl-CoA. (R)-Methylmalonyl-CoA <=> (S)-Methylmalonyl-CoA (R02765, EC 5.1.99.1). Catalysed by methylmalonyl-CoA/ethylmalonyl-CoA epimerase: mce (RA302_18820).
(R)-Methylmalonyl-CoA <=> Succinyl-CoA (R00833, EC 5.4.99.2). Catalysed by methylmalonyl-CoA mutase: mutA (RA302_14630), scpA (RA302_14635).
Crotonoyl-CoA <=> (S)-3-Hydroxybutanoyl-CoA. (S)-3-Hydroxybutanoyl-CoA <=> Crotonoyl-CoA + H2O (R03026, EC 4.2.1.17). Catalysed by enoyl-CoA hydratase: RA302_11470, RA302_19120; 3-hydroxyacyl-CoA dehydrogenase / enoyl-CoA hydratase / 3-hydroxybutyryl-CoA epimerase: RA302_02090.
(S)-3-Hydroxybutanoyl-CoA <=> Acetoacetyl-CoA. (S)-3-Hydroxybutanoyl-CoA + NAD+ <=> Acetoacetyl-CoA + NADH + H+ (R01975, EC 1.1.1.35). Catalysed by 3-hydroxyacyl-CoA dehydrogenase / enoyl-CoA hydratase / 3-hydroxybutyryl-CoA epimerase: RA302_02090.
Acetoacetyl-CoA <=> Acetyl-CoA. 2 Acetyl-CoA <=> CoA + Acetoacetyl-CoA (R00238, EC 2.3.1.9). Catalysed by acetyl-CoA C-acetyltransferase: RA302_21160, RA302_25720, RA302_27720, RA302_30965.
2-Hydroxymuconate semialdehyde <=> 2-Hydroxymuconate. 2-Hydroxymuconate semialdehyde + NAD+ + H2O <=> 2-Hydroxymuconate + NADH + H+ (R02762, EC 1.2.1.85). Catalysed by aminomuconate-semialdehyde/2-hydroxymuconate-6-semialdehyde dehydrogenase: RA302_02490.
gamma-Oxalocrotonate <=> 2-Hydroxy-2,4-pentadienoate. gamma-Oxalocrotonate <=> 2-Hydroxy-2,4-pentadienoate + CO2 (R02602, EC 4.1.1.77). Catalysed by 2-oxo-3-hexenedioate decarboxylase: RA302_02495.
2-Hydroxy-2,4-pentadienoate <=> 4-Hydroxy-2-oxopentanoate. 2-Hydroxy-2,4-pentadienoate + H2O <=> 4-Hydroxy-2-oxopentanoate (R02601, EC 4.2.1.80). Catalysed by 2-keto-4-pentenoate hydratase: RA302_03950, RA302_28185.
4-Hydroxy-2-oxopentanoate <=> Pyruvate + Acetaldehyde. Acetaldehyde + Pyruvate <=> 4-Hydroxy-2-oxopentanoate (R00750, EC 4.1.3.39). Catalysed by 4-hydroxy 2-oxovalerate aldolase: dmpG (RA302_03960), dmpG (RA302_28195).
2-Hydroxy-5-methyl-cis,cis-muconic semialdehyde <=> 2-Hydroxy-5-methyl-cis,cis-muconate. 2-Hydroxy-5-methyl-cis,cis-muconic semialdehyde + NAD+ + H2O <=> 2-Hydroxy-5-methyl-cis,cis-muconate + NADH + H+ (R05353, EC 1.2.1.85). Catalysed by aminomuconate-semialdehyde/2-hydroxymuconate-6-semialdehyde dehydrogenase: RA302_02490.
2-Oxo-5-methyl-cis-muconate <=> 2-Hydroxy-cis-hex-2,4-dienoate. 2-Oxo-5-methyl-cis-muconate <=> 2-Hydroxy-cis-hex-2,4-dienoate + CO2 (R05374, EC 4.1.1.77). Catalysed by 2-oxo-3-hexenedioate decarboxylase: RA302_02495.
Pyruvate <=> Phosphoenolpyruvate. ATP + Pyruvate + H2O <=> AMP + Phosphoenolpyruvate + Orthophosphate (R00199, EC 2.7.9.2). Catalysed by pyruvate, water dikinase: ppsA (RA302_16125).
Phosphoenolpyruvate <=> Oxaloacetate. Orthophosphate + Oxaloacetate <=> H2O + Phosphoenolpyruvate + CO2 (R00345, EC 4.1.1.31). Catalysed by phosphoenolpyruvate carboxylase: ppc (RA302_14355).
Succinate <=> Succinyl-CoA. ATP + Succinate + CoA <=> ADP + Orthophosphate + Succinyl-CoA (R00405, EC 6.2.1.5). Catalysed by succinyl-CoA synthetase alpha subunit: sucD (RA302_21580); succinyl-CoA synthetase beta subunit: sucC (RA302_21585).
Isocitrate <=> cis-Aconitate. Isocitrate <=> cis-Aconitate + H2O (R01900, EC 4.2.1.3). Catalysed by aconitate hydratase A / 2-methylisocitrate dehydratase: acnA (RA302_14530).
cis-Aconitate <=> Citrate. Citrate <=> cis-Aconitate + H2O (R01325, EC 4.2.1.3). Catalysed by aconitate hydratase A / 2-methylisocitrate dehydratase: acnA.
(2S)-Ethylmalonyl-CoA <=> (2R)-Ethylmalonyl-CoA (R09979, EC 5.1.99.1). Catalysed by methylmalonyl-CoA/ethylmalonyl-CoA epimerase: mce.
Oxaloacetate + Acetyl-CoA <=> Citrate. Citrate + CoA <=> Acetyl-CoA + H2O + Oxaloacetate (R00351, EC 2.3.3.5). Catalysed by 2-methylcitrate synthase: RA302_24505.
2-Oxoglutarate <=> L-Glutamate. L-Glutamate + NADP+ + H2O <=> 2-Oxoglutarate + Ammonia + NADPH + H+ (R00248, EC 1.4.1.13, 1.4.1.4). Catalysed by glutamate dehydrogenase (NADP+): gdhA (RA302_18555); glutamate synthase (NADPH) large chain: gltB (RA302_00300).
5-Aminopentanoate <=> 5-Oxopentanoate. 5-Aminopentanoate + 2-Oxoglutarate <=> 5-Oxopentanoate + L-Glutamate (R02274, EC 2.6.1.48). Catalysed by 4-aminobutyrate aminotransferase / (S)-3-amino-2-methylpropionate transaminase / 5-aminovalerate transaminase: gabT (RA302_03145), gabT (RA302_27080).
Glycine <=> L-Serine. 5,10-Methylenetetrahydrofolate + Glycine + H2O <=> Tetrahydrofolate + L-Serine (R00945, EC 2.1.2.1). Catalysed by glycine hydroxymethyltransferase: glyA (RA302_18930), glyA (RA302_20640).
2-Phospho-D-glycerate <=> Phosphoenolpyruvate. 2-Phospho-D-glycerate <=> Phosphoenolpyruvate + H2O (R00658, EC 4.2.1.11). Catalysed by enolase 1/2/3: eno (RA302_20805), eno (RA302_30560).
Acetate <=> Acetyl-CoA. ATP + Acetate + CoA <=> AMP + Diphosphate + Acetyl-CoA (R00235, EC 6.2.1.1). Catalysed by acetyl-CoA synthetase: acs (RA302_02620), RA302_12190, RA302_28115.
L-Aspartate 4-semialdehyde <=> L-2,4-Diaminobutanoate. L-Glutamate + L-Aspartate 4-semialdehyde <=> 2-Oxoglutarate + L-2,4-Diaminobutanoate (R06977, EC 2.6.1.76). Catalysed by diaminobutyrate-2-oxoglutarate transaminase: ectB (RA302_18160).
L-2,4-Diaminobutanoate <=> N(gamma)-Acetyldiaminobutyrate. L-2,4-Diaminobutanoate + Acetyl-CoA <=> N(gamma)-Acetyldiaminobutyrate + CoA (R06978, EC 2.3.1.178). Catalysed by L-2,4-diaminobutyric acid acetyltransferase: ectA (RA302_18155).
3-Oxopropanoate <=> Acetyl-CoA. 3-Oxopropanoate + CoA + NAD+ <=> Acetyl-CoA + CO2 + NADH + H+ (R00705, EC 1.2.1.18, 1.2.1.27). Catalysed by malonate-semialdehyde dehydrogenase (acetylating) / methylmalonate-semialdehyde dehydrogenase: RA302_10050, RA302_19140.
3-Oxopropanoate <=> Acetyl-CoA. 3-Oxopropanoate + CoA + NADP+ <=> Acetyl-CoA + CO2 + NADPH + H+ (R00706, EC 1.2.1.18). Catalysed by malonate-semialdehyde dehydrogenase (acetylating) / methylmalonate-semialdehyde dehydrogenase: RA302_10050, RA302_19140.
D-Fructose 6-phosphate <=> D-Fructose 1,6-bisphosphate. ATP + D-Fructose 6-phosphate <=> ADP + D-Fructose 1,6-bisphosphate (R00756, EC 2.7.1.11). Catalysed by ATP-dependent phosphofructokinase / diphosphate-dependent phosphofructokinase: RA302_11595.
Nitrite <=> Ammonia. Ammonia + 3 NAD+ + 2 H2O <=> Nitrite + 3 NADH + 3 H+ (R00787, EC 1.7.1.15). Catalysed by nitrite reductase (NADH) large subunit: nirB (RA302_10930); nitrite reductase (NADH) small subunit: nirD (RA302_10935).
2-Methylcitrate <=> (Z)-But-2-ene-1,2,3-tricarboxylate. 2-Methylcitrate <=> (Z)-But-2-ene-1,2,3-tricarboxylate + H2O (R04424, EC 4.2.1.79). Catalysed by 2-methylcitrate dehydratase: RA302_24515.
(Z)-But-2-ene-1,2,3-tricarboxylate <=> (2S,3R)-3-Hydroxybutane-1,2,3-tricarboxylate. (2S,3R)-3-Hydroxybutane-1,2,3-tricarboxylate <=> (Z)-But-2-ene-1,2,3-tricarboxylate + H2O (R04425, EC 4.2.1.99). Catalysed by aconitate hydratase A / 2-methylisocitrate dehydratase: acnA.
(S)-Malate <=> Oxaloacetate. (S)-Malate + Quinone <=> Oxaloacetate + Hydroquinone (R00361, EC 1.1.5.4). Catalysed by malate dehydrogenase (quinone): mqo (RA302_12395).
Acetaldehyde <=> Acetate. Acetaldehyde + NADP+ + H2O <=> Acetate + NADPH + H+ (R00711, EC 1.2.1.-). Catalysed by aldehyde dehydrogenase: RA302_09065.
Fumarate + Acetoacetate <=> 4-Fumarylacetoacetate. Acetoacetate + Fumarate <=> 4-Fumarylacetoacetate + H2O (R01364, EC 3.7.1.2). Catalysed by fumarylacetoacetase: fahA (RA302_23075).
Pyruvate <=> Phosphoenolpyruvate. ATP + Pyruvate <=> ADP + Phosphoenolpyruvate (R00200, EC 2.7.1.40). Catalysed by pyruvate kinase: pyk (RA302_15865).
Phosphoenolpyruvate <=> Enolpyruvoyl-2-diphospho-5'-guanosine. Phosphoenolpyruvate + GTP <=> Enolpyruvoyl-2-diphospho-5'-guanosine + Diphosphate (R12646, EC 2.7.7.105). Catalysed by 2-phospho-L-lactate/phosphoenolpyruvate guanylyltransferase: cofC.
Enolpyruvoyl-2-diphospho-5'-guanosine + 7,8-Didemethyl-8-hydroxy-5-deazariboflavin <=> Dehydro coenzyme F420-0. Enolpyruvoyl-2-diphospho-5'-guanosine + 7,8-Didemethyl-8-hydroxy-5-deazariboflavin <=> GMP + Dehydro coenzyme F420-0 (R12648, EC 2.7.8.28). Catalysed by LPPG:FO 2-phospho-L-lactate transferase: cofD.
Pyruvate <=> Acetyl-CoA. Pyruvate + CoA + NAD+ <=> Acetyl-CoA + CO2 + NADH + H+ (R00209, EC 1.2.1.104). Catalysed by dihydrolipoyl dehydrogenase: lpdA (RA302_07705), lpdA (RA302_22435), lpdA (RA302_24480), lpdA (RA302_29740).
4-Methylcatechol <=> 3-Methyl-cis,cis-hexadienedioate. 4-Methylcatechol + Oxygen <=> 3-Methyl-cis,cis-hexadienedioate (R05299, EC 1.13.11.1). Catalysed by catechol 1,2-dioxygenase: catA.
3-Methyl-cis,cis-hexadienedioate <=> 3-Methylmuconolactone (R09229, EC 5.5.1.1). Catalysed by muconate cycloisomerase: RA302_26385.
L-Glutamate <=> L-Glutamine. 2 L-Glutamate + NADP+ <=> L-Glutamine + 2-Oxoglutarate + NADPH + H+ (R00114, EC 1.4.1.13). Catalysed by glutamate synthase (NADPH) large chain: gltB.
2-Oxoglutarate <=> Succinyl-CoA. 2-Oxoglutarate + CoA + NAD+ <=> Succinyl-CoA + CO2 + NADH + H+ (R08549, EC 1.2.1.105). Catalysed by dihydrolipoyl dehydrogenase: lpdA; multifunctional 2-oxoglutarate metabolism enzyme: RA302_19995.
